AGORA2 Streptococcus pneumoniae GA60132: Transport, extracellular
Organism: Streptococcus pneumoniae GA60132
142 reactions and 127 genes.

1. 4-aminobenzoic acid transport via proton symport
   4-Aminobenzoate [extracellular space] + H+ [extracellular space] => 4-Aminobenzoate [cytosol] + H+ [cytosol]

2. Acetaldehyde Reversible Transport
   Acetaldehyde [extracellular space] <=> Acetaldehyde [cytosol]

3. N-acetylglucosamine transport via proton symport irreversible
   N-acetyl-D-glucosamine [extracellular space] + H+ [extracellular space] => N-acetyl-D-glucosamine [cytosol] + H+ [cytosol]

4. N-Acetyl-D-glucosamine transport via PEP:Pyr PTS, EC 2.7.1.69
   N-acetyl-D-glucosamine [extracellular space] + Phosphoenolpyruvate [cytosol] => N-acetyl-D-glucosamine 6-phosphate(2-) [cytosol] + Pyruvate [cytosol]
   Genes: CN39_RS11330 and CN39_RS11330 and CN39_RS09500 and unknown gene

5. N-acetylneuraminic acid uptake via ABC transporter
   N-acetylneuraminate [extracellular space] + ATP [cytosol] + H2O [cytosol] => N-acetylneuraminate [cytosol] + ADP [cytosol] + H+ [cytosol] + phosphate [cytosol]

6. acetate transporter
   Acetate [extracellular space] <=> Acetate [cytosol]

7. adenine transport in via proton symport
   Adenine [extracellular space] + H+ [extracellular space] => Adenine [cytosol] + H+ [cytosol]

8. L-alanyl-L-aspartate transport via ABC system
   L-alanyl-L-aspartate [extracellular space] + ATP [cytosol] + H2O [cytosol] => ADP [cytosol] + L-alanyl-L-aspartate [cytosol] + H+ [cytosol] + phosphate [cytosol]
   Genes: CN39_RS12330 or (CN39_RS07495 or CN39_RS12340) or (CN39_RS15035 or CN39_RS12335) or (CN39_RS12350 or CN39_RS14715 or CN39_RS07505 or CN39_RS10670 or CN39_RS05275)

9. L-alanyl-L-glutamine transport via ABC system
   L-alanyl-L-glutamine [extracellular space] + ATP [cytosol] + H2O [cytosol] => ADP [cytosol] + L-alanyl-L-glutamine [cytosol] + H+ [cytosol] + phosphate [cytosol]
   Genes: CN39_RS12330 or (CN39_RS07495 or CN39_RS12340) or (CN39_RS15035 or CN39_RS12335) or (CN39_RS07505 or CN39_RS05275 or CN39_RS10670 or CN39_RS12350 or CN39_RS14715)

10. L-alanyl-L-glutamate transport via ABC system
   L-alanyl-L-glutamate [extracellular space] + ATP [cytosol] + H2O [cytosol] => ADP [cytosol] + L-alanyl-L-glutamate [cytosol] + H+ [cytosol] + phosphate [cytosol]
   Genes: CN39_RS12330 or (CN39_RS12340 or CN39_RS07495) or (CN39_RS15035 or CN39_RS12335) or (CN39_RS14715 or CN39_RS12350 or CN39_RS10670 or CN39_RS05275 or CN39_RS07505)

11. L-alanylglycine transport via ABC system
   L-alanylglycine [extracellular space] + ATP [cytosol] + H2O [cytosol] => ADP [cytosol] + L-alanylglycine [cytosol] + H+ [cytosol] + phosphate [cytosol]
   Genes: CN39_RS12330 or (CN39_RS07495 or CN39_RS12340) or (CN39_RS15035 or CN39_RS12335) or (CN39_RS05275 or CN39_RS10670 or CN39_RS07505 or CN39_RS14715 or CN39_RS12350)

12. L-alanyl-L-histidine transport via ABC system
   L-alanyl-L-histidine [extracellular space] + ATP [cytosol] + H2O [cytosol] => ADP [cytosol] + L-alanyl-L-histidine [cytosol] + H+ [cytosol] + phosphate [cytosol]
   Genes: CN39_RS12330 or (CN39_RS12340 or CN39_RS07495) or (CN39_RS15035 or CN39_RS12335) or (CN39_RS05275 or CN39_RS10670 or CN39_RS07505 or CN39_RS14715 or CN39_RS12350)

13. L-alanyl-L-leucine transport via ABC system
   L-alanyl-L-leucine [extracellular space] + ATP [cytosol] + H2O [cytosol] => ADP [cytosol] + L-alanyl-L-leucine [cytosol] + H+ [cytosol] + phosphate [cytosol]
   Genes: CN39_RS12330 or (CN39_RS07495 or CN39_RS12340) or (CN39_RS12335 or CN39_RS15035) or (CN39_RS10670 or CN39_RS05275 or CN39_RS07505 or CN39_RS14715 or CN39_RS12350)

14. L-alanyl-L-threonine transport via ABC system
   L-alanyl-L-threonine [extracellular space] + ATP [cytosol] + H2O [cytosol] => ADP [cytosol] + L-alanyl-L-threonine [cytosol] + H+ [cytosol] + phosphate [cytosol]
   Genes: CN39_RS12330 or (CN39_RS07495 or CN39_RS12340) or (CN39_RS12335 or CN39_RS15035) or (CN39_RS07505 or CN39_RS10670 or CN39_RS05275 or CN39_RS12350 or CN39_RS14715)

15. L-Alanine Reversible Transport via Proton Symport
   L-alanine [extracellular space] + H+ [extracellular space] <=> L-alanine [cytosol] + H+ [cytosol]

16. arbutin transport via PEP:Pyr PTS
   Arbutin [extracellular space] + Phosphoenolpyruvate [cytosol] => Arbutin 6-phosphate [cytosol] + Pyruvate [cytosol]
   Genes: CN39_RS09500 and unknown gene and CN39_RS06165 and CN39_RS06165 and CN39_RS06165

17. L-arabinose transport via ABC system, EC 3.6.3.17
   L-arabinose [extracellular space] + ATP [cytosol] + H2O [cytosol] => ADP [cytosol] + L-arabinose [cytosol] + H+ [cytosol] + phosphate [cytosol]
   Genes: (CN39_RS12380 and (CN39_RS12375 or CN39_RS04015) and (CN39_RS12370 or CN39_RS11870)) or CN39_RS10910

18. L-arginine transport via ABC system, EC 3.6.3.21
   L-arginine [extracellular space] + ATP [cytosol] + H2O [cytosol] => ADP [cytosol] + L-arginine [cytosol] + H+ [cytosol] + phosphate [cytosol]
   Genes: 1131627.3.444_30.peg or 1131627.3.792_30.peg

19. Y+Lat2 Utilized Transport
   L-arginine [extracellular space] + Ornithine [cytosol] <=> L-arginine [cytosol] + Ornithine [extracellular space]
   Genes: 1131627.3.2159.peg

20. L arginine transport in via proton symport
   L-arginine [extracellular space] + H+ [extracellular space] => L-arginine [cytosol] + H+ [cytosol]

21. L-asparagine reversible transport via proton symport
   L-asparagine [extracellular space] + H+ [extracellular space] <=> L-asparagine [cytosol] + H+ [cytosol]

22. L-aspartate reversible transport via proton symport
   L-aspartate [extracellular space] + H+ [extracellular space] <=> L-aspartate [cytosol] + H+ [cytosol]

23. Biotin transport via ABC system
   ATP [cytosol] + Biotin [extracellular space] + H2O [cytosol] => ADP [cytosol] + Biotin [cytosol] + H+ [cytosol] + phosphate [cytosol]
   Genes: 1131627.3.758_16.peg

24. Calcium transport via proton antiport, irreversible
   calcium(2+) [extracellular space] + H+ [cytosol] => calcium(2+) [cytosol] + H+ [extracellular space]

25. cadmium transport out via ABC system, EC 3.6.3.3, 3.6.3.46
   ATP [cytosol] + Cadmium [cytosol] + H2O [cytosol] => ADP [cytosol] + Cadmium [extracellular space] + H+ [cytosol] + phosphate [cytosol]
   Genes: CN39_RS06870 or CN39_RS13550

26. cadmium transport out via antiport, reversible
   Cadmium [cytosol] + H+ [extracellular space] + potassium [extracellular space] <=> Cadmium [extracellular space] + H+ [cytosol] + potassium [cytosol]
   Genes: CN39_RS12180

27. potassium transport via uniport reversible (facilitated diffusion)
   potassium [extracellular space] <=> potassium [cytosol]

28. potassium proton antiporter irreversible
   H+ [extracellular space] + potassium [cytosol] => H+ [cytosol] + potassium [extracellular space]
   Genes: (CN39_RS03960 or CN39_RS05745) or (CN39_RS05750 or CN39_RS03965)

29. Zinc transport out via antiport
   H+ [extracellular space] + potassium [extracellular space] + Zinc [cytosol] <=> H+ [cytosol] + potassium [cytosol] + Zinc [extracellular space]
   Genes: CN39_RS12180

30. zinc transport via ABC system, EC 3.6.3.5
   ATP [cytosol] + H2O [cytosol] + Zinc [extracellular space] => ADP [cytosol] + H+ [cytosol] + phosphate [cytosol] + Zinc [cytosol]
   Genes: CN39_RS13900 and unknown gene and CN39_RS13895

31. cellobiose transport via PEPPyr PTS
   cellobiose [extracellular space] + Phosphoenolpyruvate [cytosol] => 6-Phospho-beta-D-glucosyl-(1,4)-D-glucose [cytosol] + Pyruvate [cytosol]
   Genes: ((CN39_RS05045 or CN39_RS11940 or CN39_RS11960 or CN39_RS04790 or CN39_RS13090) and (CN39_RS13100 or CN39_RS04780 or CN39_RS05035 or CN39_RS11945)) or (CN39_RS04785 or CN39_RS11950 or CN39_RS05025 or CN39_RS13095)

32. L-cysteinylglycine transport via ABC system
   ATP [cytosol] + L-cysteinylglycine [extracellular space] + H2O [cytosol] => ADP [cytosol] + L-cysteinylglycine [cytosol] + H+ [cytosol] + phosphate [cytosol]
   Genes: CN39_RS12330 or (CN39_RS12340 or CN39_RS07495) or (CN39_RS12335 or CN39_RS15035) or (CN39_RS14715 or CN39_RS12350 or CN39_RS05275 or CN39_RS10670 or CN39_RS07505)

33. CO2 Transporter via Diffusion
   CO2 [extracellular space] <=> CO2 [cytosol]

34. cobalt transport in/out via permease (no H+)
   Co2+ [cytosol] <=> Co2+ [extracellular space]
   Genes: CN39_RS11655 or CN39_RS04505

35. L-cysteine transport via ABC system, EC 3.6.3.21
   ATP [cytosol] + L-cysteine [extracellular space] + H2O [cytosol] => ADP [cytosol] + L-cysteine [cytosol] + H+ [cytosol] + phosphate [cytosol]
   Genes: 1131627.3.1460_20.peg or 1131627.3.148_19.peg or 1131627.3.593_19.peg

36. M-diaminopimelic acid ABC transport
   meso-2,6-Diaminoheptanedioate [extracellular space] + ATP [cytosol] + H2O [cytosol] => meso-2,6-Diaminoheptanedioate [cytosol] + ADP [cytosol] + H+ [cytosol] + phosphate [cytosol]

37. Gemcitabine (2,2-difluorodeoxycytidine) Purine nucleoside ABC transporter
   ATP [cytosol] + Gemcitabine [extracellular space] + H2O [cytosol] => ADP [cytosol] + Gemcitabine [cytosol] + H+ [cytosol] + phosphate [cytosol]
   Genes: 1131627.3.813_22.peg or 1131627.3.814_23.peg or 1131627.3.815_24.peg or 1131627.3.816_25.peg

38. 2,2-Difluorodeoxyuridine export
   2,2-Difluorodeoxyuridine [cytosol] => 2,2-Difluorodeoxyuridine [extracellular space]
   Genes: 1131627.3.813_22.peg or 1131627.3.814_23.peg or 1131627.3.815_24.peg or 1131627.3.816_25.peg

39. ethanol reversible transport via proton symport
   Ethanol [extracellular space] + H+ [extracellular space] <=> Ethanol [cytosol] + H+ [cytosol]

40. iron (II) transport via ABC system
   ATP [cytosol] + Fe2+ [extracellular space] + H2O [cytosol] => ADP [cytosol] + Fe2+ [cytosol] + H+ [cytosol] + phosphate [cytosol]

41. iron (III) transport via ABC system, EC 3.6.3.30
   ATP [cytosol] + Fe3+ [extracellular space] + H2O [cytosol] => ADP [cytosol] + Fe3+ [cytosol] + H+ [cytosol] + phosphate [cytosol]

42. Folate Transport by ABCa11
   ATP [cytosol] + Folate [cytosol] + H2O [cytosol] => ADP [cytosol] + Folate [extracellular space] + H+ [cytosol] + phosphate [cytosol]
   Genes: 1131627.3.2226_27.peg or 1131627.3.2227_27.peg

43. formate transport via diffusion
   Formate [extracellular space] <=> Formate [cytosol]

44. D-fructose transport via PEP:Pyr PTS
   D-Fructose [extracellular space] + Phosphoenolpyruvate [cytosol] => D-Fructose 1-phosphate [cytosol] + Pyruvate [cytosol]
   Genes: CN39_RS10175 and CN39_RS10175 and unknown gene and CN39_RS09500 and CN39_RS10175

45. Transport of D-Fructose via Uniport
   D-Fructose [extracellular space] <=> D-Fructose [cytosol]

46. Galactitol transport via PEP:Pyr PTS
   galactitol [extracellular space] + Phosphoenolpyruvate [cytosol] => Galactitol 1-phosphate [cytosol] + Pyruvate [cytosol]
   Genes: unknown genes and CN39_RS09500 and unknown genes

47. D-galactose transport via ABC system, EC 3.6.3.17
   ATP [cytosol] + D-Galactose [extracellular space] + H2O [cytosol] => ADP [cytosol] + D-Galactose [cytosol] + H+ [cytosol] + phosphate [cytosol]

48. D-glucosamine transport via PEP:Pyr PTS
   D-Glucosamine [extracellular space] + Phosphoenolpyruvate [cytosol] => D-Glucosamine 6-phosphate [cytosol] + Pyruvate [cytosol]
   Genes: CN39_RS09500 and unknown gene

49. Glycoaldehydye reversible transport
   glycolaldehyde [extracellular space] <=> glycolaldehyde [cytosol]

50. glucuronate transport in via proton symport
   D-glucuronate [extracellular space] + H+ [extracellular space] <=> D-glucuronate [cytosol] + H+ [cytosol]

51. D-glucose transport via ABC system, EC 3.6.3.17
   ATP [cytosol] + D-glucose [extracellular space] + H2O [cytosol] => ADP [cytosol] + D-glucose [cytosol] + H+ [cytosol] + phosphate [cytosol]
   Genes: ((CN39_RS04015 or CN39_RS12375) and (CN39_RS12370 or CN39_RS11870) and CN39_RS12380) or CN39_RS10910

52. D-glucose transport via PEP:Pyr PTS
   D-glucose [extracellular space] + Phosphoenolpyruvate [cytosol] => D-Glucose 6-phosphate [cytosol] + Pyruvate [cytosol]
   Genes: unknown genes and CN39_RS09500 and unknown genes or (CN39_RS07000 and CN39_RS07000)

53. L-glutamate transport via proton symport, reversible
   L-glutamate [extracellular space] + H+ [extracellular space] <=> L-glutamate [cytosol] + H+ [cytosol]

54. Glycyl-L-asparagine transport via ABC system
   ATP [cytosol] + Glycyl-L-asparagine [extracellular space] + H2O [cytosol] => ADP [cytosol] + Glycyl-L-asparagine [cytosol] + H+ [cytosol] + phosphate [cytosol]
   Genes: CN39_RS12330 or (CN39_RS07495 or CN39_RS12340) or (CN39_RS15035 or CN39_RS12335) or (CN39_RS07505 or CN39_RS05275 or CN39_RS10670 or CN39_RS12350 or CN39_RS14715)

55. Glycyl-L-aspartate transport via ABC system
   ATP [cytosol] + Glycyl-L-aspartate [extracellular space] + H2O [cytosol] => ADP [cytosol] + Glycyl-L-aspartate [cytosol] + H+ [cytosol] + phosphate [cytosol]
   Genes: CN39_RS12330 or (CN39_RS07495 or CN39_RS12340) or (CN39_RS15035 or CN39_RS12335) or (CN39_RS12350 or CN39_RS14715 or CN39_RS07505 or CN39_RS10670 or CN39_RS05275)

56. Glycine betaine transport via ABC system
   ATP [cytosol] + glycine betaine [extracellular space] + H2O [cytosol] => ADP [cytosol] + glycine betaine [cytosol] + H+ [cytosol] + phosphate [cytosol]
   Genes: CN39_RS12200 or CN39_RS12195

57. Gly-Cys ABC transporter
   ATP [cytosol] + Gly-Cys [extracellular space] + H2O [cytosol] => ADP [cytosol] + Gly-Cys [cytosol] + H+ [cytosol] + phosphate [cytosol]
   Genes: CN39_RS12330 or (CN39_RS12340 or CN39_RS07495) or (CN39_RS15035 or CN39_RS12335) or (CN39_RS05275 or CN39_RS10670 or CN39_RS07505 or CN39_RS14715 or CN39_RS12350)

58. Glycerol Transport via Channel
   Glycerol [cytosol] <=> Glycerol [extracellular space]
   Genes: CN39_RS13935

59. Glycyl-L-glutamine transport via ABC system
   ATP [cytosol] + Glycyl-L-glutamine [extracellular space] + H2O [cytosol] => ADP [cytosol] + Glycyl-L-glutamine [cytosol] + H+ [cytosol] + phosphate [cytosol]
   Genes: CN39_RS12330 or (CN39_RS07495 or CN39_RS12340) or (CN39_RS12335 or CN39_RS15035) or (CN39_RS12350 or CN39_RS14715 or CN39_RS07505 or CN39_RS10670 or CN39_RS05275)

60. Glycyl-L-glutamate transport via ABC system
   ATP [cytosol] + Glycyl-L-glutamate [extracellular space] + H2O [cytosol] => ADP [cytosol] + Glycyl-L-glutamate [cytosol] + H+ [cytosol] + phosphate [cytosol]
   Genes: CN39_RS12330 or (CN39_RS07495 or CN39_RS12340) or (CN39_RS12335 or CN39_RS15035) or (CN39_RS05275 or CN39_RS10670 or CN39_RS07505 or CN39_RS14715 or CN39_RS12350)

61. Transport of Glycylleucine by the Apical Pept1 Amino Acid Transporters
   Glycylleucine [extracellular space] + H+ [extracellular space] => Glycylleucine [cytosol] + H+ [cytosol]
   Genes: CN39_RS12330 or (CN39_RS12340 or CN39_RS07495) or (CN39_RS15035 or CN39_RS12335) or (CN39_RS14715 or CN39_RS12350 or CN39_RS10670 or CN39_RS05275 or CN39_RS07505)

62. Glycyl-L-methionine transport via ABC system
   ATP [cytosol] + Glycyl-L-methionine [extracellular space] + H2O [cytosol] => ADP [cytosol] + Glycyl-L-methionine [cytosol] + H+ [cytosol] + phosphate [cytosol]
   Genes: CN39_RS12330 or (CN39_RS07495 or CN39_RS12340) or (CN39_RS15035 or CN39_RS12335) or (CN39_RS05275 or CN39_RS10670 or CN39_RS07505 or CN39_RS14715 or CN39_RS12350)

63. Glycyl-L-phenylalanine transport via ABC system
   ATP [cytosol] + Glycylphenylalanine [extracellular space] + H2O [cytosol] => ADP [cytosol] + Glycylphenylalanine [cytosol] + H+ [cytosol] + phosphate [cytosol]
   Genes: CN39_RS12330 or (CN39_RS07495 or CN39_RS12340) or (CN39_RS15035 or CN39_RS12335) or (CN39_RS10670 or CN39_RS05275 or CN39_RS07505 or CN39_RS14715 or CN39_RS12350)

64. Glycyl-L-proline transport via ABC system
   ATP [cytosol] + Glycylproline [extracellular space] + H2O [cytosol] => ADP [cytosol] + Glycylproline [cytosol] + H+ [cytosol] + phosphate [cytosol]
   Genes: CN39_RS12330 or (CN39_RS07495 or CN39_RS12340) or (CN39_RS15035 or CN39_RS12335) or (CN39_RS12350 or CN39_RS14715 or CN39_RS07505 or CN39_RS10670 or CN39_RS05275)

65. Glycyl-L-tyrosine transport via ABC system
   ATP [cytosol] + Glycyl-L-tyrosine [extracellular space] + H2O [cytosol] => ADP [cytosol] + Glycyl-L-tyrosine [cytosol] + H+ [cytosol] + phosphate [cytosol]
   Genes: CN39_RS12330 or (CN39_RS12340 or CN39_RS07495) or (CN39_RS15035 or CN39_RS12335) or (CN39_RS14715 or CN39_RS12350 or CN39_RS10670 or CN39_RS05275 or CN39_RS07505)

66. H2O Transport via Diffusion
   H2O [extracellular space] <=> H2O [cytosol]

67. h2s transport (diffusion)
   Hydrogen sulfide [extracellular space] <=> Hydrogen sulfide [cytosol]

68. Heme transport via ABC system, EC 3.6.3.41
   ATP [cytosol] + H2O [cytosol] + Protoheme [extracellular space] => ADP [cytosol] + H+ [cytosol] + Protoheme [cytosol] + phosphate [cytosol]

69. Mercury (Hg+2) ABC transporter
   ATP [cytosol] + H2O [cytosol] + Hg2+ [cytosol] => ADP [cytosol] + H+ [cytosol] + Hg2+ [extracellular space] + phosphate [cytosol]
   Genes: CN39_RS13550 or CN39_RS06870

70. L-histidine reversible transport via proton symport
   H+ [extracellular space] + L-histidine [extracellular space] <=> H+ [cytosol] + L-histidine [cytosol]

71. Hydroxymethylpyrimidine transport via ABC
   4-Amino-5-hydroxymethyl-2-methylpyrimidine [extracellular space] + ATP [cytosol] + H2O [cytosol] => 4-Amino-5-hydroxymethyl-2-methylpyrimidine [cytosol] + ADP [cytosol] + H+ [cytosol] + phosphate [cytosol]
   Genes: 1131627.3.697_26.peg or 1131627.3.698_29.peg

72. L-isoleucine transport via ABC system
   ATP [cytosol] + H2O [cytosol] + L-isoleucine [extracellular space] => ADP [cytosol] + H+ [cytosol] + L-isoleucine [cytosol] + phosphate [cytosol]
   Genes: 1131627.3.725_22.peg or 1131627.3.727_23.peg or 1131627.3.728_26.peg or 1131627.3.729_25.peg or 1131627.3.730_24.peg

73. L-isoleucine reversible transport via proton symport
   H+ [extracellular space] + L-isoleucine [extracellular space] <=> H+ [cytosol] + L-isoleucine [cytosol]
   Genes: CN39_RS06370

74. Transport of L-Isoleucine  via Sodium Symport
   L-isoleucine [extracellular space] + Sodium [extracellular space] => L-isoleucine [cytosol] + Sodium [cytosol]
   Genes: 1131627.3.599_27.peg

75. Inulin import through ABC transport system
   ATP [cytosol] + H2O [cytosol] + Chicory inulin [extracellular space] => ADP [cytosol] + H+ [cytosol] + Chicory inulin [cytosol] + phosphate [cytosol]

76. Lactose transport via PEP:Pyr PTS, EC 2.8.3.1
   Lactose [extracellular space] + Phosphoenolpyruvate [cytosol] => Lactose 6-phosphate [cytosol] + Pyruvate [cytosol]
   Genes: (CN39_RS05740 or CN39_RS0102630 or CN39_RS09540) or CN39_RS09545 or (CN39_RS09540 or CN39_RS0102630 or CN39_RS05740)

77. L-leucine transport via ABC system
   ATP [cytosol] + H2O [cytosol] + L-leucine [extracellular space] => ADP [cytosol] + H+ [cytosol] + L-leucine [cytosol] + phosphate [cytosol]
   Genes: 1131627.3.725_22.peg or 1131627.3.727_23.peg or 1131627.3.728_26.peg or 1131627.3.729_25.peg or 1131627.3.730_24.peg

78. L-leucine reversible transport via proton symport
   H+ [extracellular space] + L-leucine [extracellular space] <=> H+ [cytosol] + L-leucine [cytosol]
   Genes: CN39_RS06370

79. Transport of L-Leucine via Sodium Symport
   L-leucine [extracellular space] + Sodium [extracellular space] => L-leucine [cytosol] + Sodium [cytosol]
   Genes: 1131627.3.599_27.peg

80. L-lysine reversible transport via proton symport
   H+ [extracellular space] + L-lysine [extracellular space] <=> H+ [cytosol] + L-lysine [cytosol]
   Genes: 1131627.3.443_23.peg

81. L-Lactate Reversible Transport via Proton Symport
   H+ [extracellular space] + L-lactate [extracellular space] <=> H+ [cytosol] + L-lactate [cytosol]

82. maltohexaose transport via ABC system
   ATP [cytosol] + H2O [cytosol] + Maltohexaose [extracellular space] => ADP [cytosol] + H+ [cytosol] + Maltohexaose [cytosol] + phosphate [cytosol]
   Genes: CN39_RS13590 or CN39_RS13595 or CN39_RS13585

83. Maltotriose transport via ABC system, EC 3.6.3
   ATP [cytosol] + H2O [cytosol] + maltotriose [extracellular space] => ADP [cytosol] + H+ [cytosol] + maltotriose [cytosol] + phosphate [cytosol]
   Genes: CN39_RS13595 and unknown gene and CN39_RS13585 and CN39_RS13590

84. maltose transport via ABC system, EC 3.6.3.19
   ATP [cytosol] + H2O [cytosol] + Maltose [extracellular space] => ADP [cytosol] + H+ [cytosol] + Maltose [cytosol] + phosphate [cytosol]
   Genes: ((CN39_RS12375 or CN39_RS04015) and (CN39_RS11870 or CN39_RS12370) and CN39_RS12380) or CN39_RS10910 or (CN39_RS13585 and CN39_RS13590 and CN39_RS13595)

85. maltose transport via PEP:Pyr PTS
   Maltose [extracellular space] + Phosphoenolpyruvate [cytosol] => Maltose 6-phosphate [cytosol] + Pyruvate [cytosol]
   Genes: CN39_RS09500 and unknown gene and CN39_RS07000 and CN39_RS07000

86. mannotriose transport via ABC transporter
   ATP [cytosol] + H2O [cytosol] + mannotriose (beta-1,4) [extracellular space] => ADP [cytosol] + H+ [cytosol] + mannotriose (beta-1,4) [cytosol] + phosphate [cytosol]

87. D-mannose transport via PEP:Pyr PTS
   D-Mannose [extracellular space] + Phosphoenolpyruvate [cytosol] => D-Mannose 6-phosphate [cytosol] + Pyruvate [cytosol]
   Genes: (CN39_RS04935 or CN39_RS13855) or (CN39_RS04945 and (CN39_RS04940 or CN39_RS13860) and CN39_RS09500 and unknown gene and CN39_RS04945)

88. L-methionyl-L-alanine transport via ABC system
   ATP [cytosol] + H2O [cytosol] + L-methionyl-L-alanine [extracellular space] => ADP [cytosol] + H+ [cytosol] + L-methionyl-L-alanine [cytosol] + phosphate [cytosol]
   Genes: CN39_RS12330 or (CN39_RS12340 or CN39_RS07495) or (CN39_RS15035 or CN39_RS12335) or (CN39_RS12350 or CN39_RS14715 or CN39_RS07505 or CN39_RS10670 or CN39_RS05275)

89. D-methionine transport via ABC system
   ATP [cytosol] + H2O [cytosol] + D-Methionine [extracellular space] => ADP [cytosol] + H+ [cytosol] + D-Methionine [cytosol] + phosphate [cytosol]
   Genes: unknown gene and CN39_RS04380 and CN39_RS04365

90. L-methionine S-oxide transport via ABC system
   ATP [cytosol] + H2O [cytosol] + L-Methionine Sulfoxide [extracellular space] => ADP [cytosol] + H+ [cytosol] + L-Methionine Sulfoxide [cytosol] + phosphate [cytosol]
   Genes: CN39_RS04365 and CN39_RS04380 and unknown gene

91. L-methionine R-oxide transport via ABC system
   ATP [cytosol] + H2O [cytosol] + L-methionine-R-sulfoxide [extracellular space] => ADP [cytosol] + H+ [cytosol] + L-methionine-R-sulfoxide [cytosol] + phosphate [cytosol]
   Genes: CN39_RS04380 and unknown gene and CN39_RS04365

92. L-methionine transport via ABC system
   ATP [cytosol] + H2O [cytosol] + L-methionine [extracellular space] => ADP [cytosol] + H+ [cytosol] + L-methionine [cytosol] + phosphate [cytosol]
   Genes: 1131627.3.149_25.peg or 1131627.3.151_23.peg or 1131627.3.152_23.peg or 1131627.3.153_24.peg or 1131627.3.1884_23.peg or 1131627.3.1958_23.peg or 1131627.3.463_26.peg or 1131627.3.465_27.peg or 1131627.3.466_28.peg or 1131627.3.672_23.peg

93. Menaquinone secretion (menaquinone 7)
   Menaquinone 7 [extracellular space] => Menaquinone 7 [cytosol]

94. mannitol transport via PEP:Pyr PTS
   D-Mannitol [extracellular space] + Phosphoenolpyruvate [cytosol] => D-Mannitol 1-phosphate [cytosol] + Pyruvate [cytosol]
   Genes: unknown gene and CN39_RS05415 and CN39_RS09500 and CN39_RS05415 and CN39_RS05425

95. manganese transport via ABC system, EC 3.6.3.35
   ATP [cytosol] + H2O [cytosol] + Mn2+ [extracellular space] => ADP [cytosol] + H+ [cytosol] + Mn2+ [cytosol] + phosphate [cytosol]
   Genes: CN39_RS11165 and unknown gene and CN39_RS11155 and CN39_RS11160

96. Nicotinic acid transport in via ABC transporter
   ATP [cytosol] + H2O [cytosol] + Nicotinate [extracellular space] => ADP [cytosol] + H+ [cytosol] + Nicotinate [cytosol] + phosphate [cytosol]
   Genes: 1131627.3.1333.peg

97. Sodium Proton Antiporter (H:Na Is 1:1)
   H+ [extracellular space] + Sodium [cytosol] <=> H+ [cytosol] + Sodium [extracellular space]
   Genes: CN39_RS06495 or (CN39_RS06495 and unknown gene)

98. Nicotinamide transport by proton symport reversible
   H+ [cytosol] + Nicotinamide [cytosol] <=> H+ [extracellular space] + Nicotinamide [extracellular space]

99. Transport of Ammonium ion, EC 3.2.1.18
   Ammonium [extracellular space] <=> Ammonium [cytosol]

100. NMN permease
   NMN [extracellular space] => NMN [cytosol]
   Genes: 1131627.3.1856_8.peg

101. O2 transport in via diffusion
   O2 [extracellular space] => O2 [cytosol]

102. Lead (Pb+2) ABC transporter
   ATP [cytosol] + H2O [cytosol] + Lead [cytosol] => ADP [cytosol] + H+ [cytosol] + Lead [extracellular space] + phosphate [cytosol]
   Genes: CN39_RS13550 or CN39_RS06870

103. phosphate transport via ABC system, EC 3.6.3.27
   ATP [cytosol] + H2O [cytosol] + phosphate [extracellular space] => ADP [cytosol] + H+ [cytosol] + 2 phosphate [cytosol]
   Genes: (CN39_RS07775 or CN39_RS13480) and (CN39_RS13485 or CN39_RS07770 or CN39_RS07765) and (CN39_RS13475 or CN39_RS07780) and (CN39_RS07785 or CN39_RS13470)

104. PIt7ir
   3 Sodium [extracellular space] + phosphate [extracellular space] => 3 Sodium [cytosol] + phosphate [cytosol]
   Genes: CN39_RS05815

105. Pantothenate transport via ECF transporter
   ATP [cytosol] + H2O [cytosol] + (R)-Pantothenate [extracellular space] => ADP [cytosol] + H+ [cytosol] + phosphate [cytosol] + (R)-Pantothenate [cytosol]

106. L-proline transport via ABC system
   ATP [cytosol] + H2O [cytosol] + L-proline [extracellular space] => ADP [cytosol] + H+ [cytosol] + phosphate [cytosol] + L-proline [cytosol]
   Genes: CN39_RS12200 or CN39_RS12195

107. Putrescine-ABC transport, EC 3.6.3.31
   ATP [cytosol] + H2O [cytosol] + Putrescine [extracellular space] => ADP [cytosol] + H+ [cytosol] + phosphate [cytosol] + Putrescine [cytosol]
   Genes: CN39_RS07730 and unknown gene and CN39_RS07715 and CN39_RS07725 and unknown genes and CN39_RS07720

108. Pyridoxine transport via ECF transporter
   ATP [cytosol] + H2O [cytosol] + Pyridoxine [extracellular space] => ADP [cytosol] + H+ [cytosol] + phosphate [cytosol] + Pyridoxine [cytosol]
   Genes: 1131627.3.1590_18.peg

109. Ubiquinone-8 uptake via ABC transporter
   ATP [cytosol] + H2O [cytosol] + Ubiquinone-8 [extracellular space] => ADP [cytosol] + H+ [cytosol] + phosphate [cytosol] + Ubiquinone-8 [cytosol]

110. raffinose transport via ABC system (import)
   ATP [cytosol] + H2O [cytosol] + Raffinose [extracellular space] => ADP [cytosol] + H+ [cytosol] + phosphate [cytosol] + Raffinose [cytosol]

111. riboflavin transport in via proton symport reversible
   H+ [extracellular space] + Riboflavin [extracellular space] <=> H+ [cytosol] + Riboflavin [cytosol]
   Genes: CN39_RS05780

112. Riboflavin Transport (ATP Dependent)
   ATP [cytosol] + H2O [cytosol] + Riboflavin [extracellular space] => ADP [cytosol] + H+ [cytosol] + phosphate [cytosol] + Riboflavin [cytosol]
   Genes: 1131627.3.468.peg

113. salicin transport via PEP:Pyr PTS
   Phosphoenolpyruvate [cytosol] + Salicin [extracellular space] => Pyruvate [cytosol] + Salicin 6-phosphate [cytosol]
   Genes: CN39_RS06165 and unknown gene and CN39_RS09500 and CN39_RS06165 and CN39_RS06165

114. D sorbitol transport via PEPPyr PTS
   Phosphoenolpyruvate [cytosol] + D-glucitol [extracellular space] => Pyruvate [cytosol] + D-Sorbitol 6-phosphate [cytosol]
   Genes: unknown genes and CN39_RS09500 and unknown genes

115. sulfate transport in via proton symport
   H+ [extracellular space] + sulfate [extracellular space] <=> H+ [cytosol] + sulfate [cytosol]

116. spermidine transport via ABC system, EC 3.6.3.31
   ATP [cytosol] + H2O [cytosol] + Spermidine [extracellular space] => ADP [cytosol] + H+ [cytosol] + phosphate [cytosol] + Spermidine [cytosol]
   Genes: CN39_RS07725 and unknown gene and CN39_RS07715 and CN39_RS07730 and CN39_RS07720 and unknown genes

117. stachyose transport via ABC system (import)
   ATP [cytosol] + H2O [cytosol] + Stachyose [extracellular space] => ADP [cytosol] + H+ [cytosol] + phosphate [cytosol] + Stachyose [cytosol]

118. succinate transport via proton symport
   H+ [extracellular space] + Succinate [extracellular space] <=> H+ [cytosol] + Succinate [cytosol]

119. sucrose transport via PEP:Pyr PTS, EC 2.7.1.69
   Phosphoenolpyruvate [cytosol] + Sucrose [extracellular space] => Pyruvate [cytosol] + Sucrose 6-phosphate [cytosol]
   Genes: CN39_RS11515 and CN39_RS11515 and CN39_RS09500 and unknown gene

120. thiamine transport via ABC system
   ATP [cytosol] + H2O [cytosol] + Thiamin [extracellular space] => ADP [cytosol] + H+ [cytosol] + phosphate [cytosol] + Thiamin [cytosol]
   Genes: 1131627.3.2202_25.peg or 1131627.3.2203_43.peg or 1131627.3.2204_44.peg

121. L-threonine reversible transport via proton symport
   H+ [extracellular space] + L-threonine [extracellular space] <=> H+ [cytosol] + L-threonine [cytosol]

122. Trimethylamine N-oxide transport via proton symport, reversible
   H+ [extracellular space] + Trimethylamine N-oxide [extracellular space] <=> H+ [cytosol] + Trimethylamine N-oxide [cytosol]

123. Trimethylamine transport via proton symport, reversible
   H+ [extracellular space] + trimethylamine [extracellular space] <=> H+ [cytosol] + trimethylamine [cytosol]

124. trehalose transport via PEP:Pyr PTS, EC 2.7.1.69
   Phosphoenolpyruvate [cytosol] + Trehalose [extracellular space] => Pyruvate [cytosol] + alpha,alpha-Trehalose 6-phosphate [cytosol]
   Genes: CN39_RS09500 and unknown gene and CN39_RS12310 and CN39_RS12310

125. uracil transport in via proton symport
   H+ [extracellular space] + uracil [extracellular space] => H+ [cytosol] + uracil [cytosol]
   Genes: CN39_RS09995

126. L-valine transport via ABC system
   ATP [cytosol] + H2O [cytosol] + L-valine [extracellular space] => ADP [cytosol] + H+ [cytosol] + phosphate [cytosol] + L-valine [cytosol]
   Genes: 1131627.3.725_22.peg or 1131627.3.727_23.peg or 1131627.3.728_26.peg or 1131627.3.729_25.peg or 1131627.3.730_24.peg

127. L-valine reversible transport via proton symport
   H+ [extracellular space] + L-valine [extracellular space] <=> H+ [cytosol] + L-valine [cytosol]
   Genes: CN39_RS06370

128. L-Valine Transport in via Sodium Symport
   Sodium [extracellular space] + L-valine [extracellular space] => Sodium [cytosol] + L-valine [cytosol]
   Genes: 1131627.3.599_27.peg

129. xanthine transport in via proton symport
   H+ [extracellular space] + Xanthine [extracellular space] => H+ [cytosol] + Xanthine [cytosol]
   Genes: 1131627.3.1845.peg

130. D-xylose transport via ABC system
   ATP [cytosol] + H2O [cytosol] + aldehydo-D-xylose [extracellular space] => ADP [cytosol] + H+ [cytosol] + phosphate [cytosol] + aldehydo-D-xylose [cytosol]

131. Free Diffusion
   formaldehyde [extracellular space] <=> formaldehyde [cytosol]

132. Major Facilitator(MFS) TCDB:2.A.1.14.6
   Chloride [extracellular space] <=> Chloride [cytosol]

133. 7-Aminoclonazepam transport, reversible, hypothetical reaction
   7-Aminoclonazepam [extracellular space] <=> 7-Aminoclonazepam [cytosol]

134. 7-Amino Nitrozepam transport, reversible, hypothetical reaction
   7-Amino Nitrozepam [extracellular space] <=> 7-Amino Nitrozepam [cytosol]

135. Chloramphenicol transport, reversible, hypothetical reaction
   Chloramphenicol [extracellular space] <=> Chloramphenicol [cytosol]

136. Clonazepam transport, reversible, hypothetical reaction
   Clonazepam [extracellular space] <=> Clonazepam [cytosol]

137. Nitrosochloramphenicol transport, reversible, hypothetical reaction
   Nitrosochloramphenicol [extracellular space] <=> Nitrosochloramphenicol [cytosol]

138. Nitrazepam transport, reversible, hypothetical reaction
   Nitrazepam, Benzalin, Neozepam [extracellular space] <=> Nitrazepam, Benzalin, Neozepam [cytosol]

139. Copper transport via ABC system, EC 3.6.3.4
   ATP [cytosol] + Cu2+ [extracellular space] + H2O [cytosol] => ADP [cytosol] + Cu2+ [cytosol] + H+ [cytosol] + phosphate [cytosol]
   Genes: CN39_RS06870 or CN39_RS13550

140. Copper export via ATPase, EC 3.6.3, 3.6.3.4
   ATP [cytosol] + Cu2+ [cytosol] + H2O [cytosol] => ADP [cytosol] + Cu2+ [extracellular space] + H+ [cytosol] + phosphate [cytosol]
   Genes: CN39_RS06870 or CN39_RS13550

141. magnesium transport via ABC system, EC 3.6.3.2
   ATP [cytosol] + H2O [cytosol] + magnesium [extracellular space] => ADP [cytosol] + H+ [cytosol] + magnesium [cytosol] + phosphate [cytosol]

142. magnesium transport in/out via permease (no H+)
   magnesium [cytosol] <=> magnesium [extracellular space]
   Genes: CN39_RS11655 or CN39_RS04505

Genes: CN39_RS11330, CN39_RS09500, CN39_RS12330, CN39_RS07495, CN39_RS12340, CN39_RS15035, CN39_RS12335, CN39_RS12350, CN39_RS14715, CN39_RS07505, CN39_RS10670, CN39_RS05275, CN39_RS06165, CN39_RS12380, CN39_RS12375, CN39_RS04015, CN39_RS12370, CN39_RS11870, CN39_RS10910, 1131627.3.444_30.peg, 1131627.3.792_30.peg, 1131627.3.758_16.peg, CN39_RS06870, CN39_RS13550, CN39_RS12180, CN39_RS05045, CN39_RS11940, CN39_RS11960, CN39_RS04790, CN39_RS13090, CN39_RS13100, CN39_RS04780, CN39_RS05035, CN39_RS11945, CN39_RS04785, CN39_RS11950, CN39_RS05025, CN39_RS13095, CN39_RS11655, CN39_RS04505, 1131627.3.1460_20.peg, 1131627.3.148_19.peg, 1131627.3.593_19.peg, 1131627.3.813_22.peg, 1131627.3.814_23.peg, 1131627.3.815_24.peg, 1131627.3.816_25.peg, 1131627.3.2226_27.peg, 1131627.3.2227_27.peg, CN39_RS10175, CN39_RS07000, CN39_RS12200, CN39_RS12195, CN39_RS13935, 1131627.3.697_26.peg, 1131627.3.698_29.peg, 1131627.3.725_22.peg, 1131627.3.727_23.peg, 1131627.3.728_26.peg, 1131627.3.729_25.peg, 1131627.3.730_24.peg, CN39_RS06370, 1131627.3.599_27.peg, CN39_RS03960, CN39_RS05745, CN39_RS05750, CN39_RS03965, CN39_RS05740, CN39_RS0102630, CN39_RS09540, CN39_RS09545, 1131627.3.443_23.peg, CN39_RS13590, CN39_RS13595, CN39_RS13585, CN39_RS04935, CN39_RS13855, CN39_RS04945, CN39_RS04940, CN39_RS13860, CN39_RS04380, CN39_RS04365, 1131627.3.149_25.peg, 1131627.3.151_23.peg, 1131627.3.152_23.peg, 1131627.3.153_24.peg, 1131627.3.1884_23.peg, 1131627.3.1958_23.peg, 1131627.3.463_26.peg, 1131627.3.465_27.peg, 1131627.3.466_28.peg, 1131627.3.672_23.peg, CN39_RS05415, CN39_RS05425, CN39_RS11165, CN39_RS11155, CN39_RS11160, 1131627.3.1333.peg, CN39_RS06495, 1131627.3.1856_8.peg, CN39_RS07775, CN39_RS13480, CN39_RS13485, CN39_RS07770, CN39_RS07765, CN39_RS13475, CN39_RS07780, CN39_RS07785, CN39_RS13470, CN39_RS05815, CN39_RS07730, CN39_RS07715, CN39_RS07725, CN39_RS07720, 1131627.3.1590_18.peg, CN39_RS05780, 1131627.3.468.peg, CN39_RS11515, 1131627.3.2202_25.peg, 1131627.3.2203_43.peg, 1131627.3.2204_44.peg, CN39_RS12310, CN39_RS09995, 1131627.3.1845.peg, CN39_RS13900, CN39_RS13895, 1131627.3.2159.peg